GCA_900200035.1 (dienerlab/2026_strain_course): ethylene glycol biosynthesis (engineered)
Organism: an organism or community that the file does not name
5 reactions and 15 genes.

1. Ethanol:NADP+ oxidoreductase (rxn00536_c0), EC 1.1.1.2
   NADP + Ethanol <=> H+ + NADPH + Acetaldehyde  (cytosol)
   Genes: FZTC01000006_1_37 or FZTC01000010_1_146 or FZTC01000010_1_87 or FZTC01000012_1_157 or FZTC01000014_1_18 or FZTC01000017_1_269 or FZTC01000018_1_22 or FZTC01000019_1_787 or FZTC01000022_1_271 or FZTC01000022_1_315 or FZTC01000023_1_36 or FZTC01000034_1_175 or FZTC01000034_1_176

2. Glycerol:NADP+ oxidoreductase (rxn00765_c0), EC 1.1.1.21
   NADP + Glycerol <=> H+ + NADPH + D-Glyceraldehyde  (cytosol)
   Genes: FZTC01000006_1_37 or FZTC01000010_1_146 or FZTC01000010_1_87 or FZTC01000012_1_157 or FZTC01000014_1_18 or FZTC01000015_1_1 or FZTC01000015_1_780 or FZTC01000017_1_269 or FZTC01000018_1_22 or FZTC01000019_1_787 or FZTC01000022_1_271 or FZTC01000022_1_315 or FZTC01000023_1_36 or FZTC01000034_1_175 or FZTC01000034_1_176

3. (R)-Mevalonate:NADP+ oxidoreductase (rxn01609_c0), EC 1.1.1.2
   NADPH + Mevaldate => NADP + Mevalonic acid  (cytosol)
   Genes: FZTC01000006_1_37 or FZTC01000010_1_146 or FZTC01000010_1_87 or FZTC01000012_1_157 or FZTC01000014_1_18 or FZTC01000017_1_269 or FZTC01000018_1_22 or FZTC01000019_1_787 or FZTC01000022_1_271 or FZTC01000022_1_315 or FZTC01000023_1_36 or FZTC01000034_1_175 or FZTC01000034_1_176

4. indole-3-ethanol:NADP+ oxidoreductase (rxn01939_c0), EC 1.1.1.2
   NADP + Tryptophol <=> H+ + NADPH + Indoleacetaldehyde  (cytosol)
   Genes: FZTC01000006_1_37 or FZTC01000010_1_146 or FZTC01000010_1_87 or FZTC01000012_1_157 or FZTC01000014_1_18 or FZTC01000017_1_269 or FZTC01000018_1_22 or FZTC01000019_1_787 or FZTC01000022_1_271 or FZTC01000022_1_315 or FZTC01000023_1_36 or FZTC01000034_1_175 or FZTC01000034_1_176

5. 6-Hydroxyhexanoate:NADP+ oxidoreductase (rxn03546_c0), EC 1.1.1.2
   NADP + 6-Hydroxyhexanoate <=> H+ + NADPH + 6-Oxohexanoate  (cytosol)
   Genes: FZTC01000006_1_37 or FZTC01000010_1_146 or FZTC01000010_1_87 or FZTC01000012_1_157 or FZTC01000014_1_18 or FZTC01000017_1_269 or FZTC01000018_1_22 or FZTC01000019_1_787 or FZTC01000022_1_271 or FZTC01000022_1_315 or FZTC01000023_1_36 or FZTC01000034_1_175 or FZTC01000034_1_176